A KEGG organism pathway
Organism: Dolichospermum sp. DET69 (Prokaryotes > Bacteria > Cyanobacteriota > Dolichospermum)
Projected from a reference pathway through KEGG orthologs, so not all of it need apply to this organism.
Only part of this genome's gene assignments is listed here.

## Reaction sequence 1 (genes listed for only part of it)
(1) Chorismate => Anthranilate. Chorismate + Ammonia <=> Anthranilate + Pyruvate + H2O (R00985, EC 4.1.3.27). Catalysed by anthranilate synthase component I: trpE (EZY12_06495). Alternatively: Chorismate + L-Glutamine <=> Anthranilate + Pyruvate + L-Glutamate (R00986, EC 4.1.3.27). Catalysed by anthranilate synthase component I: trpE.
(2) Anthranilate <=> N-(5-Phospho-D-ribosyl)anthranilate. Reaction R01073.
(3) N-(5-Phospho-D-ribosyl)anthranilate <=> 1-(2-Carboxyphenylamino)-1-deoxy-D-ribulose 5-phosphate. Reaction R03509.
(4) 1-(2-Carboxyphenylamino)-1-deoxy-D-ribulose 5-phosphate <=> Indoleglycerol phosphate. 1-(2-Carboxyphenylamino)-1-deoxy-D-ribulose 5-phosphate <=> Indoleglycerol phosphate + CO2 + H2O (R03508, EC 4.1.1.48). Catalysed by indole-3-glycerol phosphate synthase: EZY12_22970.
(5) Indoleglycerol phosphate <=> L-Tryptophan. L-Serine + Indoleglycerol phosphate <=> L-Tryptophan + D-Glyceraldehyde 3-phosphate + H2O (R02722, EC 4.2.1.20). Catalysed by tryptophan synthase alpha chain: trpA (EZY12_05660).

## Reaction sequence 2 (genes listed for only part of it)
(1) Phosphoenolpyruvate + D-Erythrose 4-phosphate => 2-Dehydro-3-deoxy-D-arabino-heptonate 7-phosphate. Phosphoenolpyruvate + D-Erythrose 4-phosphate + H2O <=> 2-Dehydro-3-deoxy-D-arabino-heptonate 7-phosphate + Orthophosphate (R01826, EC 2.5.1.54). Catalysed by 3-deoxy-7-phosphoheptulonate synthase: EZY12_08955; 3-deoxy-7-phosphoheptulonate synthase: aroF (EZY12_16860).
(2) 2-Dehydro-3-deoxy-D-arabino-heptonate 7-phosphate => 3-Dehydroquinate. Reaction R03083.
(3) 3-Dehydroquinate <=> 3-Dehydroshikimate. 3-Dehydroquinate <=> 3-Dehydroshikimate + H2O (R03084, EC 4.2.1.10). Catalysed by 3-dehydroquinate dehydratase II: aroQ (EZY12_02900).
(4) 3-Dehydroshikimate <=> Shikimate. Reaction R02413.
(5) Shikimate => Shikimate 3-phosphate. Reaction R02412.
(6) Shikimate 3-phosphate <=> 5-O-(1-Carboxyvinyl)-3-phosphoshikimate. Phosphoenolpyruvate + Shikimate 3-phosphate <=> Orthophosphate + 5-O-(1-Carboxyvinyl)-3-phosphoshikimate (R03460, EC 2.5.1.19). Catalysed by 3-phosphoshikimate 1-carboxyvinyltransferase: aroA (EZY12_15915).
(7) 5-O-(1-Carboxyvinyl)-3-phosphoshikimate => Chorismate. 5-O-(1-Carboxyvinyl)-3-phosphoshikimate <=> Chorismate + Orthophosphate (R01714, EC 4.2.3.5). Catalysed by chorismate synthase: aroC (EZY12_23520).

## Reaction sequence 3
(1) Chorismate <=> Prephenate (R01715, EC 5.4.99.5). Catalysed by chorismate mutase: aroH (EZY12_24610).
(2) Prephenate => Phenylpyruvate. Prephenate <=> Phenylpyruvate + H2O + CO2 (R01373, EC 4.2.1.51). Catalysed by prephenate dehydratase: pheA (EZY12_03590).
(3) Phenylpyruvate <=> L-Phenylalanine. L-Phenylalanine + 2-Oxoglutarate <=> Phenylpyruvate + L-Glutamate (R00694, EC 2.6.1.1). Catalysed by aspartate aminotransferase: EZY12_17350.

## Further reactions
- 3-(4-Hydroxyphenyl)pyruvate <=> L-Tyrosine. L-Tyrosine + 2-Oxoglutarate <=> 3-(4-Hydroxyphenyl)pyruvate + L-Glutamate (R00734, EC 2.6.1.1). Catalysed by aspartate aminotransferase: EZY12_17350.
- L-Arogenate => L-Phenylalanine. L-Arogenate <=> L-Phenylalanine + H2O + CO2 (R00691, EC 4.2.1.51). Catalysed by prephenate dehydratase: pheA.
- Indoleglycerol phosphate <=> Indole. Indoleglycerol phosphate <=> Indole + D-Glyceraldehyde 3-phosphate (R02340, EC 4.2.1.20). Catalysed by tryptophan synthase alpha chain: trpA.
- Indole => L-Tryptophan. L-Serine + Indole <=> L-Tryptophan + H2O (R00674, EC 4.2.1.20). Catalysed by tryptophan synthase alpha chain: trpA.

Name of this pathway: Phenylalanine, tyrosine and tryptophan biosynthesis - Dolichospermum sp. DET69
KEGG pathway dot00400
Class: Metabolism > Amino acid metabolism

## Modules complete in this genome
- Tryptophan biosynthesis, chorismate => tryptophan (M00023)
